MetaCyc:reactive oxygen species degradation in Arabidopsis thaliana
Subsystem of Model Exported from COBRA Toolbox (emilpaulitz/PCM), a genome-scale metabolic model of Arabidopsis thaliana. It holds 3 reactions and 7 genes.

reaction | equation | compartment | EC | gene rule | PMID
superoxide:superoxide oxidoreductase | 2 H+, proton + 2 Superoxide <=> O2, oxygen + Hydrogen peroxide | chloroplast | 1.15.1.1 | IHE45_01G014500 or IHE45_02G059100 or IHE45_14G065000 or IHE45_16G001500 or lcl_JAFBII010000001.1_prot_KAH7691685.1_234 or lcl_JAFBII010000001.1_prot_KAH7691686.1_235 | -
glutathione:hydrogen-peroxide oxidoreductase | Hydrogen peroxide + 2 Glutathione => 2 H2O, water + Glutathione disulfide | chloroplast | 1.11.1.9 | GPX7 [At4g31870] | -
hydrogen-peroxide:hydrogen-peroxide oxidoreductase | 2 Hydrogen peroxide => 2 H2O, water + O2, oxygen | chloroplast | 1.11.1.21, 1.11.1.6 | - | -

Genes: IHE45_01G014500, IHE45_02G059100, IHE45_14G065000, IHE45_16G001500, lcl_JAFBII010000001.1_prot_KAH7691685.1_234, lcl_JAFBII010000001.1_prot_KAH7691686.1_235, GPX7